Anaplerotic Reactions in an organism or community that the file does not name
Subsystem of target_model_Cluster29_nrps (kaist-sbml/gem), a genome-scale metabolic model of an organism or community that the file does not name. It holds 8 reactions and 10 genes.

1. Isocitrate lyase (ICL), EC 4.1.3.1
   Isocitrate → Glyoxylate + Succinate  (cytoplasm)
   Genes: SVEN_RS27635

2. malate synthase (MALS), EC 2.3.3.9
   Acetyl-CoA + H2O + Glyoxylate → H+ + L-Malate + CoA  (cytoplasm)
   Genes: SVEN_RS27680 or SVEN_RS30270 or SVEN_RS27630

3. malic enzyme (NAD) (ME1), EC 1.1.1.38, 1.1.1.39
   NAD+ + L-Malate → Pyruvate + NADH + CO2  (cytoplasm)
   Genes: SVEN_RS24565 or SVEN_RS13400

4. malic enzyme (NADP) (ME2), EC 1.1.1.40
   L-Malate + NADP+ → Pyruvate + NADPH + CO2  (cytoplasm)
   Genes: SVEN_RS24565 or SVEN_RS13400

5. inorganic diphosphatase (PPA), EC 3.6.1.1
   H2O + Diphosphate → H+ + 2 Phosphate  (cytoplasm)
   Genes: SVEN_RS16135

6. inorganic diphosphatase (one proton translocation) (PPA_1), EC 3.6.1.1
   H2O [cytoplasm] + Diphosphate [cytoplasm] → 2 Phosphate [cytoplasm] + H+ [extracellular]
   Genes: SVEN_RS16405

7. phosphoenolpyruvate carboxykinase (GTP) (PEPCK)
   Oxaloacetate + GTP → CO2 + GDP + Phosphoenolpyruvate  (cytoplasm)
   Genes: SVEN_RS23125

8. phosphoenolpyruvate carboxylase (PPC), EC 4.1.1.31
   H2O + Phosphoenolpyruvate + CO2 → H+ + Oxaloacetate + Phosphate  (cytoplasm)
   Genes: SVEN_RS14605

Genes: SVEN_RS27635, SVEN_RS27680, SVEN_RS30270, SVEN_RS27630, SVEN_RS24565, SVEN_RS13400, SVEN_RS23125, SVEN_RS16135, SVEN_RS16405, SVEN_RS14605